Transport, Vacuolar in an organism or community that the file does not name
Subsystem of mut-ms (babakml/FBA_perturbation), a genome-scale metabolic model of an organism or community that the file does not name. It holds 7 reactions and 6 genes.
The model file names no subsystems; reactions are grouped by the subsystem or pathway that their identifiers have in BiGG, VMH, KEGG or MetaCyc, so a group may be only a fragment of its pathway.

1. L-tyrosine transport in/out via proton symport (TYRt6)
   H+ [extracellular space] + L-Tyrosine [extracellular space] ⇌ H+ [cytosol] + L-Tyrosine [cytosol]
   Genes: EF0636 Closed in the default model.

2. L-isoeucine transport in/out via proton symport (ILEt6)
   L-Isoleucine [extracellular space] + H+ [extracellular space] ⇌ H+ [cytosol] + L-Isoleucine [cytosol]
   Genes: EF0243 or (EF1255 and EF1254) or EF0179

3. L-asparagine transport in/out via proton symport (ASNt6)
   H+ [extracellular space] + L-Asparagine [extracellular space] ⇌ L-Asparagine [cytosol] + H+ [cytosol]
   Genes: unknown gene

4. L-lysine transport in/out via proton symport (LYSt6)
   L-Lysine [extracellular space] + H+ [extracellular space] ⇌ L-Lysine [cytosol] + H+ [cytosol]
   Genes: EF0929

5. L-leucine transport in/out via proton symport (LEUt6)
   H+ [extracellular space] + L-Leucine [extracellular space] ⇌ L-Leucine [cytosol] + H+ [cytosol]
   Genes: EF0243 or (EF1255 and EF1254) or EF0179

6. L-histidine transport in via proton symport (HISt6)
   L-Histidine [extracellular space] + H+ [extracellular space] ⇌ H+ [cytosol] + L-Histidine [cytosol]
   Genes: unknown gene

7. L-glutamine transport via permease (GLNt6)
   L-Glutamine [extracellular space] + H+ [extracellular space] ⇌ H+ [cytosol] + L-Glutamine [cytosol]
   Genes: unknown gene

Genes: EF0636, EF0243, EF1255, EF1254, EF0179, EF0929